908937.9 (emmamglass/PATHGENN): Pyrimidine metabolism
Organism: Prevotella dentalis DSM 3688
61 reactions and 67 genes.
The model file names no subsystems; reactions are grouped by the subsystem or pathway that their identifiers have in BiGG, VMH, KEGG or MetaCyc, so a group may be only a fragment of its pathway.
The model names genes by KEGG entries, such as pdt:Prede_0583. These are probably homologs, not this organism's own genes.

1. 2',3'-Cyclic UMP 3'-nucleotidohydrolase (rxn19341_c), EC 3.1.4.16
   2',3'-Cyclic UMP + H2O ⇌ 3'-UMP + H+  (cytosol)
   Genes: pdt:Prede_0583

2. 3'-nucleotidase (3'-UMP) (rxn17767_c), EC 3.1.3.6
   H2O + 3'-UMP → Uridine + Phosphate  (cytosol)
   Genes: pdt:Prede_0583

3. Uridine:Phosphate Alpha-D-Ribosyltransferase (rxn01366_c), EC 2.4.2.2, 2.4.2.3
   Phosphate + Uridine ⇌ Uracil + Ribose 1-phosphate  (cytosol)
   Genes: pdt:Prede_1642

4. deoxyuridine:orthophosphate 2-deoxy-D-ribosyltransferase (rxn01799_c), EC 2.4.2.1, 2.4.2.23, 2.4.2.3
   Deoxyuridine + Phosphate ⇌ Uracil + deoxyribose-1-phosphate  (cytosol)
   Genes: pdt:Prede_1642 or pdt:Prede_1993

5. UMP diphosphorylase (rxn29942_c), EC 2.4.2.9
   Uracil + PRPP → PPi + H+ + UMP  (cytosol)
   Genes: pdt:Prede_1280

6. Ump Kinase (rxn32095_c), EC 2.7.4.14, 2.7.4.22, 2.7.4.4
   ATP + H+ + UMP ⇌ ADP + UDP  (cytosol)
   Genes: pdt:Prede_1549 or pdt:Prede_1629 or rgn:RGna_17150 or eel:EUBELI_01147

7. Rxnqt-4150 (rxn31059_c), EC 3.1.3.5
   H2O + UMP → Phosphate + Uridine  (cytosol)
   Genes: pdt:Prede_0289 or dun:FDZ78_08885 or oek:FFI11_006215 or lan:Lacal_2144 or ecl:EcolC_3683 or pdt:Prede_0894

8. ITP:uridine 5'-phosphotransferase (rxn00715_c), EC 2.7.1.48
   ITP + Uridine ⇌ IDP + H+ + UMP  (cytosol)
   Genes: pdt:Prede_1277 or pdt:Prede_0338

9. ITP:cytidine 5'-phosphotransferase (rxn00707_c), EC 2.7.1.48
   ITP + Cytidine ⇌ CMP + H+ + IDP  (cytosol)
   Genes: pdt:Prede_1277 or pdt:Prede_0338

10. dUTP:uridine 5'-phosphotransferase (rxn01679_c), EC 2.7.1.48
   Uridine + dUTP ⇌ dUDP + H+ + UMP  (cytosol)
   Genes: pdt:Prede_1277 or pdt:Prede_0338

11. dGTP:uridine 5'-phosphotransferase (rxn01370_c), EC 2.7.1.48
   dGTP + Uridine ⇌ H+ + UMP + dGDP  (cytosol)
   Genes: pdt:Prede_1277 or pdt:Prede_0338

12. GTP:uridine 5'-phosphotransferase (rxn38833_c), EC 2.7.1.48
   GTP + Uridine ⇌ GDP + H+ + UMP  (cytosol)
   Genes: pdt:Prede_1277 or pdt:Prede_0338

13. UTP:uridine 5'-phosphotransferase (rxn00712_c), EC 2.7.1.48
   UTP + Uridine ⇌ UDP + H+ + UMP  (cytosol)
   Genes: pdt:Prede_1277 or pdt:Prede_0338

14. dCTP:uridine 5'-phosphotransferase (rxn01674_c), EC 2.7.1.48
   Uridine + dCTP ⇌ H+ + UMP + dCDP  (cytosol)
   Genes: pdt:Prede_1277 or pdt:Prede_0338

15. dTTP:uridine 5'-phosphotransferase (rxn01516_c), EC 2.7.1.48
   Uridine + TTP ⇌ H+ + UMP + dTDP  (cytosol)
   Genes: pdt:Prede_1277 or pdt:Prede_0338

16. ATP:uridine 5'-phosphotransferase (rxn38831_c), EC 2.7.1.48
   ATP + Uridine ⇌ ADP + H+ + UMP  (cytosol)
   Genes: pdt:Prede_1277 or pdt:Prede_0338

17. dATP:uridine 5'-phosphotransferase (rxn01129_c), EC 2.7.1.48
   dATP + Uridine ⇌ H+ + UMP + dADP  (cytosol)
   Genes: pdt:Prede_1277 or pdt:Prede_0338

18. dATP:cytidine 5'-phosphotransferase (rxn01128_c), EC 2.7.1.48
   dATP + Cytidine ⇌ CMP + H+ + dADP  (cytosol)
   Genes: pdt:Prede_1277 or pdt:Prede_0338

19. dTTP:cytidine 5'-phosphotransferase (rxn01515_c), EC 2.7.1.48
   TTP + Cytidine ⇌ dTDP + CMP + H+  (cytosol)
   Genes: pdt:Prede_1277 or pdt:Prede_0338

20. Cytidylate Kinase (rxn28376_c), EC 2.7.4.14, 2.7.4.25
   ATP + H+ + dCMP ⇌ dCDP + ADP  (cytosol)
   Genes: pdt:Prede_1549 or rgn:RGna_17150 or eel:EUBELI_01147

21. dCTP:cytidine 5'-phosphotransferase (rxn01705_c), EC 2.7.1.48
   dCTP + Cytidine ⇌ CMP + H+ + dCDP  (cytosol)
   Genes: pdt:Prede_1277 or pdt:Prede_0338

22. 2'-Deoxycytidine diphosphate:oxidized-thioredoxin 2'-oxidoreductase (rxn30430_c), EC 1.17.4.1
   CDP + trdrd ⇌ H2O + dCDP + trdox  (cytosol)
   Genes: pdt:Prede_2712

23. Thioredoxin Reductase (Nadph) (rxn32758_c), EC 1.6.4.5, 1.8.1.9
   trdox + NADPH + H+ ⇌ trdrd + NADP  (cytosol)
   Genes: pdt:Prede_0432 or daf:Desaf_2502 or tfa:BW733_11380 or mli:MULP_03331 or myv:G155_14230 or git:C6V83_10585

24. 2'-Deoxyuridine 5'-diphosphate:oxidized-thioredoxin (rxn30431_c), EC 1.17.4.1
   UDP + trdrd ⇌ H2O + dUDP + trdox  (cytosol)
   Genes: pdt:Prede_2712

25. dUTP:cytidine 5'-phosphotransferase (rxn01706_c), EC 2.7.1.48
   dUTP + Cytidine ⇌ CMP + H+ + dUDP  (cytosol)
   Genes: pdt:Prede_1277 or pdt:Prede_0338

26. 2'-Deoxyuridine 5'-Triphosphate:Oxydized-Thioredoxin 2'-Oxidoreductase (rxn05235_c), EC 1.17.4.2
   CTP + trdrd ⇌ H2O + dCTP + trdox  (cytosol)
   Genes: aoe:Clos_0452

27. 2'-Deoxyuridine 5'-Triphosphate:Oxydized-Thioredoxin 2'-Oxidoreductase (rxn05236_c), EC 1.17.4.2
   UTP + trdrd ⇌ H2O + dUTP + trdox  (cytosol)
   Genes: aoe:Clos_0452

28. Dutp Pyrophosphatase (rxn32257_c), EC 3.6.1.19, 3.6.1.23
   dUTP + H2O → PPi + 2 H+ + dUMP  (cytosol)
   Genes: bun:Bun01g_36390 or pdt:Prede_1368 or pdt:Prede_0111

29. Dcmp Aminohydrolase (rxn31917_c), EC 3.5.4.12
   dCMP + H2O + H+ ⇌ NH3 + dUMP  (cytosol)
   Genes: pdt:Prede_2337

30. ATP:deoxyuridine 5'-phosphotransferase (rxn01518_c), EC 2.7.1.21
   ATP + Deoxyuridine ⇌ ADP + H+ + dUMP  (cytosol)
   Genes: pdt:Prede_1623

31. 5'-Nucleotidase (Dump) (rxn29956_c), EC 3.1.3.5
   H2O + dUMP → Phosphate + Deoxyuridine  (cytosol)
   Genes: pdt:Prede_0289 or dun:FDZ78_08885 or oek:FFI11_006215 or lan:Lacal_2144 or ecl:EcolC_3683 or pdt:Prede_0894

32. Deoxycytidine aminohydrolase (rxn01800_c), EC 3.5.4.14, 3.5.4.5
   H2O + H+ + Deoxycytidine ⇌ NH3 + Deoxyuridine  (cytosol)
   Genes: dau:Daud_2046 or pdt:Prede_0644

33. 5,10-Methylenetetrahydrofolate,Nadph:Dump C-Methyltransferase (rxn04464_c), EC 2.1.1.148
   5-10-Methylenetetrahydrofolate + dUMP + FADH2 ⇌ FAD + Tetrahydrofolate + dTMP  (cytosol)
   Genes: pdt:Prede_1189

34. ATP:thymidine 5'-phosphotransferase (rxn01143_c), EC 2.7.1.21
   Thymidine + ATP ⇌ dTMP + ADP + H+  (cytosol)
   Genes: pdt:Prede_1623

35. 5'-nucleotidase (dTMP) (rxn29955_c), EC 3.1.3.35, 3.1.3.5
   H2O + dTMP → Phosphate + Thymidine  (cytosol)
   Genes: pdt:Prede_0289 or dun:FDZ78_08885 or oek:FFI11_006215 or lan:Lacal_2144 or ecl:EcolC_3683 or pdt:Prede_0894

36. dGTP:cytidine 5'-phosphotransferase (rxn01510_c), EC 2.7.1.48
   dGTP + Cytidine ⇌ CMP + H+ + dGDP  (cytosol)
   Genes: pdt:Prede_1277 or pdt:Prede_0338

37. Cytidine Deaminase (rxn33463_c), EC 3.5.4.5
   H2O + H+ + Cytidine ⇌ NH3 + Uridine  (cytosol)
   Genes: dau:Daud_2046 or pdt:Prede_0644

38. 2',3'-Cyclic CMP 3'-nucleotidohydrolase (rxn19340_c), EC 3.1.4.16
   2',3'-Cyclic CMP + H2O ⇌ 3'-CMP + H+  (cytosol)
   Genes: pdt:Prede_0583

39. 3'-nucleotidase (3'-cMP) (rxn17766_c), EC 3.1.3.6
   H2O + 3'-CMP → Cytidine + Phosphate  (cytosol)
   Genes: pdt:Prede_0583

40. UTP:cytidine 5'-phosphotransferase (rxn00368_c), EC 2.7.1.48
   UTP + Cytidine ⇌ UDP + CMP + H+  (cytosol)
   Genes: pdt:Prede_1277 or pdt:Prede_0338

41. ATP:cytidine 5'-phosphotransferase (rxn00365_c), EC 2.7.1.-, 2.7.1.213, 2.7.1.48
   ATP + Cytidine ⇌ ADP + CMP + H+  (cytosol)
   Genes: pdt:Prede_1277 or pdt:Prede_0338 or mfc:BRM9_1693

42. GTP:cytidine 5'-phosphotransferase (rxn00369_c), EC 2.7.1.-, 2.7.1.48
   GTP + Cytidine ⇌ GDP + CMP + H+  (cytosol)
   Genes: pdt:Prede_1277 or pdt:Prede_0338

43. OPRT (rxn38243_c), EC 2.4.2.10
   Orotidylic acid + PPi + H+ ⇌ PRPP + Orotate  (cytosol)
   Genes: pdt:Prede_1210 or acou:A5CBH24_14940

44. (S)-Dihydroorotate:Nad+ Oxidoreductase (rxn01361_c), EC 1.3.1.14, 1.3.3.2
   NAD + S-Dihydroorotate ⇌ NADH + Orotate + H+  (cytosol)
   Genes: pdt:Prede_0859 or tsu:Tresu_2513

45. UTP:RNA uridylyltransferase (rxn05848_c), EC 2.7.7.48, 2.7.7.52, 2.7.7.6
   PPi → UTP  (cytosol)
   Genes: pdt:Prede_0215 or pdt:Prede_0264 or coo:CCU_27490 or pdt:Prede_0214

46. CTP synthase (rxn33242_c), EC 6.3.4.2
   H2O + ATP + L-Glutamine + UTP → ADP + Phosphate + L-Glutamate + CTP + 2 H+  (cytosol)
   Genes: pdt:Prede_0502 or hhm:BN341_18130

47. Utp:Ammonia Ligase (Adp-Forming) (rxn32058_c), EC 6.3.4.2
   ATP + NH3 + UTP → ADP + Phosphate + CTP + 2 H+  (cytosol)
   Genes: pdt:Prede_0502 or hhm:BN341_18130

48. Ctp:Rna Cytidylyltransferase (Dna-Directed) (rxn05847_c), EC 2.7.7.48, 2.7.7.6
   PPi → CTP  (cytosol)
   Genes: pdt:Prede_0215 or pdt:Prede_0264 or coo:CCU_27490 or pdt:Prede_0214

49. Deoxycytidine Triphosphate:Dna Deoxynucleotidyltransferase (Dna-Directed) (rxn05818_c), EC 2.7.7.7
   PPi → dCTP  (cytosol)
   Genes: rti:DC20_05050 or pdt:Prede_0603 or tjr:TherJR_1371 or pdt:Prede_0602 or cts:Ctha_0031 or pdt:Prede_0384 or pdt:Prede_0856 or hya:HY04AAS1_0542 or pdt:Prede_0488 or pdt:Prede_1454 or pdt:Prede_0310 or gsa:FOC50_08055 or pdt:Prede_2350

50. Deoxythymidine Triphosphate:Dna Deoxynucleotidyltransferase (Dna-Directed) (rxn05819_c), EC 2.7.7.7
   PPi → TTP  (cytosol)
   Genes: rti:DC20_05050 or pdt:Prede_0603 or tjr:TherJR_1371 or pdt:Prede_0602 or cts:Ctha_0031 or pdt:Prede_0384 or pdt:Prede_0856 or hya:HY04AAS1_0542 or pdt:Prede_0488 or pdt:Prede_1454 or pdt:Prede_0310 or gsa:FOC50_08055 or pdt:Prede_2350

51. Cytidylate Kinase (rxn27766_c), EC 2.7.4.14, 2.7.4.25
   ATP + CMP + H+ ⇌ CDP + ADP  (cytosol)
   Genes: pdt:Prede_1549 or rgn:RGna_17150 or eel:EUBELI_01147

52. Cytidine-5'-Monophosphate Phosphohydrolase (rxn32982_c), EC 3.1.3.5, 3.1.3.91
   H2O + CMP → Phosphate + Cytidine  (cytosol)
   Genes: pdt:Prede_0289 or dun:FDZ78_08885 or oek:FFI11_006215 or lan:Lacal_2144 or ecl:EcolC_3683 or pdt:Prede_0894

53. CARBPSYN-RXN (rxn38060_c), EC 6.3.5.5
   H2O + 2 ATP + L-Glutamine + H2CO3 → Carbamoylphosphate + 2 ADP + Phosphate + L-Glutamate + 2 H+  (cytosol)
   Genes: haxi:HAALTHF_04080n or pdt:Prede_2329 or pdt:Prede_2328

54. ASPCARBTRANS-RXN (rxn35448_c), EC 2.1.3.2
   L-Aspartate + Carbamoylphosphate → Phosphate + H+ + N-Carbamoyl-L-aspartate  (cytosol)
   Genes: pdt:Prede_0757 or pdt:Prede_0758

55. Dihydroorotase (rxn35449_c), EC 3.5.2.3
   N-Carbamoyl-L-aspartate + H+ ⇌ H2O + S-Dihydroorotate  (cytosol)
   Genes: pdt:Prede_0492

56. Dihydroorotate Dehydrogenase (Ambiguous) (rxn38082_c), EC 1.3.3.1, 1.3.98.1
   O2 + S-Dihydroorotate → H2O2 + Orotate  (cytosol)
   Genes: ldb:Ldb1530

57. Polyribonucleotide:Phosphate Uridylyltransferase (rxn05843_c), EC 2.7.7.8
   Phosphate → UDP  (cytosol)
   Genes: pdt:Prede_0033

58. Polyribonucleotide:Phosphate Cytidylyltransferase (rxn05845_c), EC 2.7.7.8
   Phosphate → CDP  (cytosol)
   Genes: pdt:Prede_0033

59. ODCase (rxn38244_c), EC 4.1.1.23
   H+ + Orotidylic acid → CO2 + UMP  (cytosol)
   Genes: pdt:Prede_0631

60. ATP:deoxycitidine 5'-phosphotransferase (rxn01220_c), EC 2.7.1.145, 2.7.1.74
   Deoxycytidine + ATP ⇌ ADP + H+ + dCMP  (cytosol)
   Genes: pdt:Prede_0698 or pdt:Prede_0697

61. 5'-Nucleotidase (Dcmp) (rxn29952_c), EC 3.1.3.-, 3.1.3.5
   H2O + dCMP → Phosphate + Deoxycytidine  (cytosol)
   Genes: pdt:Prede_0289 or dun:FDZ78_08885 or oek:FFI11_006215 or lan:Lacal_2144 or ecl:EcolC_3683 or pdt:Prede_0894